Galactose metabolism in Staphylococcus aureus subsp aureus VRS2
Subsystem of AGORA2 Staphylococcus aureus subsp aureus VRS2, a genome-scale metabolic model of Staphylococcus aureus subsp aureus VRS2, version 2.01. It holds 9 reactions and 8 genes.

- H2O + Lactose 6-phosphate ⇌ 6-Phospho-D-galactose + D-glucose in the cytosol. 6-phospho-beta-galactosidase (EC 3.2.1.85), no gene assigned.
- H2O + Lactose 6-phosphate ⇌ 6-Phospho-D-galactose + beta D-glucose in the cytosol. 6-phospho-beta-galactosidase (EC 3.2.1.85), encoded by MQC_RS15940. MetaNetX MNXR59466.
- 6-Phospho-D-galactose ⇌ D-Tagatose 6-phosphate in the cytosol. galactose-6-phosphate isomerase (EC 5.3.1.26), encoded by MQC_RS20825 or MQC_RS20820. MetaNetX MNXR55526.
- Galactitol 1-phosphate + NAD+ ⇌ H+ + NADH + D-Tagatose 6-phosphate in the cytosol. Galactitol-1-phosphate dehydrogenase (EC 1.1.1.251), encoded by MQC_RS06670. MetaNetX MNXR2713.
- ATP + D-Galactose → ADP + D-galactopyranose 1-phosphate + H+ in the cytosol. Galactokinase (EC 2.7.1.6), no gene assigned. MetaNetX MNXR32659.
- D-galactopyranose 1-phosphate + UDPglucose ⇌ D-Glucose 1-phosphate + UDP-D-galactose(2-) in the cytosol. UDPglucose-Hexose-1-Phosphate Uridylyltransferase (EC 2.7.7.12), no gene assigned. KEGG R00955; MetaNetX MNXR105090.
- D-Glucose 1-phosphate + H+ + UTP ⇌ Diphosphate + UDPglucose in the cytosol. UTP-Glucose-1-Phosphate Uridylyltransferase (EC 2.7.7.9), encoded by MQC_RS17435. MetaNetX MNXR69105.
- UDPglucose ⇌ UDP-D-galactose(2-) in the cytosol. UDPglucose 4-Epimerase (EC 5.1.3.2), encoded by MQC_RS06075 or MQC_RS06250. KEGG R00291; MetaNetX MNXR105057.
- D-Tagatose 1,6-biphosphate ⇌ Dihydroxyacetone phosphate + Glyceraldehyde 3-phosphate in the cytosol. Tagatose-bisphosphate aldolase (EC 4.1.2.40), encoded by MQC_RS15955. MetaNetX MNXR51075.

Genes: MQC_RS15940, MQC_RS20825, MQC_RS20820, MQC_RS17435, MQC_RS06670, MQC_RS15955, MQC_RS06075, MQC_RS06250